One subsystem of M_xanthus_model_V5_5 (BondonMickael/M_xanthus-E_coli-Predation), a genome-scale metabolic model of an organism or community that the file does not name: 6 reactions and 4 genes.
The model file names no subsystems; reactions are grouped by the subsystem or pathway that their identifiers have in BiGG, VMH, KEGG or MetaCyc, so a group may be only a fragment of its pathway.

1. Biotin:CoA ligase (AMP-forming), EC 6.2.1.11, 6.3.4.11, 6.3.4.9, 6.3.4.10, 6.3.4.15
   ATP + BIOT + H+ -> Biotinyl-5-AMP + PPi  (cytosol)
   Genes: MXAN_4152

2. Biotinyl-5'-AMP:apo-[carboxylase] ligase (AMP-forming), EC 6.3.4.11, 6.3.4.15, 6.3.4.9, 6.3.4.10
   Apo-[carboxylase] + Biotinyl-5-AMP <-> AMP + Holo-[carboxylase] + H+  (cytosol)
   Genes: MXAN_4152

3. 6-Carboxyhexanoyl-CoA:L-alanine C-carboxyhexanoyltransferase (decarboxylating) [c], EC 2.3.1.47
   L-Alanine + H+ + Pimeloyl-CoA -> 8-Amino-7-oxononanoate + CO2 + CoA  (cytosol)
   Genes: MXAN_1258

4. S-Adenosyl-L-methionine:8-amino-7-oxononanoate aminotransferase, EC 2.6.1.62
   8-Amino-7-oxononanoate + S-Adenosyl-L-methionine <-> S-Adenosyl-4-methylthio-2-oxobutanoate + 7-8-Diaminononanoate  (cytosol)
   Genes: MXAN_0318

5. 7,8-Diaminononanoate:carbon-dioxide cyclo-ligase, EC 6.3.3.3
   ATP + CO2 + 7-8-Diaminononanoate -> ADP + Dethiobiotin + 3 H+ + Phosphate  (cytosol)
   Genes: MXAN_1259

6. RXN-11484, EC 2.3.1.47
   Pimelyl-[acyl-carrier protein] + L-Alanine -> 8-Amino-7-oxononanoate + ACP + CO2  (cytosol)
   Genes: MXAN_1258

Subsystem: Biotin metabolism